Pathway: Cysteine and methionine metabolism - Agrococcus sp. SCSIO52902
KEGG pathway agri00270
Organism: Agrococcus sp. SCSIO52902
Derived from the reference map by orthology, which does not show that the pathway is active here.
Only part of this genome's gene assignments is listed here.
Class: Metabolism > Amino acid metabolism

Reactions
- L-Methionine => S-Adenosyl-L-methionine. Orthophosphate + Diphosphate + S-Adenosyl-L-methionine <=> ATP + L-Methionine + H2O (R00177, EC 2.5.1.6). Catalysed by S-adenosylmethionine synthetase: metK (MU522_11385).
